Generated by homology with MetaCyc database (JunGeng/Microbiota-D3): gluconeogenesis I
Organism: an organism or community that the file does not name
9 reactions and 9 genes.

1. fructose-bisphosphate aldolase;fructose-1,6-bisphosphate aldolase;D-fructose-1,6-bisphosphate D-glyceraldehyde-3-phosphate-lyase (glycerone-phosphate-forming);fructose bisphosphate aldolase;D-fructose 1,6-bisphosphate aldolase (F16ALDOLASE-RXN), EC 4.1.2.13
   beta-D-fructose 1,6-bisphosphate <-> glycerone phosphate + D-glyceraldehyde 3-phosphate  (system)
   Genes: YP_007822450.1
   Rhea 14732; KEGG R01068

2. triose phosphate isomerase;D-glyceraldehyde-3-phosphate aldose-ketose-isomerase;triosephosphate isomerase;triose-phosphate isomerase (TRIOSEPISOMERIZATION-RXN), EC 5.3.1.1
   D-glyceraldehyde 3-phosphate <-> glycerone phosphate  (system)
   Genes: YP_007825198.1
   Rhea 18588; KEGG R01015

3. glyceraldehyde-3-phosphate dehydrogenase;NAD-dependent glyceraldehyde-3-phosphate dehydrogenase;NAD+-dependent glyceraldehyde-3-phosphate dehydrogenase;glyceraldehyde 3-phosphate dehydrogenase (GAPOXNPHOSPHN-RXN), EC 1.2.1.12
   D-glyceraldehyde 3-phosphate + NAD+ + phosphate <-> 3-phospho-D-glyceroyl-phosphate + NADH + H+  (system)
   Genes: YP_007825200.1
   Rhea 10303; KEGG R01061

4. phosphoglycerate kinase;3-phosphoglycerate kinase (PHOSGLYPHOS-RXN), EC 2.7.2.3
   ATP + 3-phospho-D-glycerate <-> ADP + 3-phospho-D-glyceroyl-phosphate  (system)
   Genes: YP_007825199.1
   Rhea 14804; KEGG R01512

5. 2,3-bisphosphoglycerate-independent phosphoglycerate mutase;2,3-bisphosphoglycerate-dependent phosphoglycerate mutase;cofactor-independent phosphoglycerate mutase (3PGAREARR-RXN), EC 5.4.2.12
   2-phospho-D-glycerate <-> 3-phospho-D-glycerate  (system)
   Genes: YP_007823905.1
   Rhea 15904; KEGG R01518

6. enolase;phosphoglycerate enolase;phosphopyruvate hydratase (2PGADEHYDRAT-RXN), EC 4.2.1.11
   2-phospho-D-glycerate <-> phosphoenolpyruvate + H2O  (system)
   Genes: YP_007822669.1
   Rhea 10167; KEGG R00658

7. phosphohexose isomerase;phosphoglucose isomerase;glucose-6-phosphate isomerase;Glucose-6-phosphate isomerase;glucose 6-phosphate isomerase (PGLUCISOM-RXN), EC 5.3.1.9
   D-glucose-6-phosphate <-> beta-D-fructofuranose 6-phosphate  (system)
   Genes: YP_007823092.1
   Rhea 11819; KEGG R00771

8. phosphoenolpyruvate carboxykinase (ATP) (PEPCARBOXYKIN-RXN), EC 4.1.1.49
   ATP + oxaloacetate -> ADP + CO2 + phosphoenolpyruvate  (system)
   Genes: YP_007825303.1
   Rhea 18618; KEGG R00341

9. malate dehydrogenase (oxaloacetate-decarboxylating) (NADP+) (MALIC-NADP-RXN), EC 1.1.1.40
   (S)-malate + NADP+ -> CO2 + NADPH + pyruvate  (system)
   Genes: YP_007824239.1
   Rhea 18254; KEGG R00216